One subsystem of Path2Models BMID000000141250, a genome-scale metabolic model of Mycobacterium sp. (strain JLS): 1 reaction and 3 genes.
The model assigns no subsystems; reactions are grouped by the KEGG pathway of their KEGG reaction, so a group may be only a fragment of its pathway. Arrows are two-way because the pipeline did not curate directions.

reaction | equation | compartment | EC | gene rule | PMID
R04257 | piceatannol <=> trans-resveratrol | intracellular | 1.14.-.- | Mjls_0420 or Mjls_0508 or Mjls_5472 | -

Genes: Mjls_0420, Mjls_0508, Mjls_5472

Subsystem: Stilbenoid, diarylheptanoid and gingerol biosynthesis